Cardiolipin Biosynthesis CL(22:6(4Z,7Z,10Z,13Z,16Z,19Z)/18:0/22:5(4Z,7Z,10Z,13Z,16Z)/20:4(5Z,8Z,11Z,14Z)) (SMP0696407)

Organism: Rattus norvegicus
Category: Metabolite Pathway / Metabolic

Summary
Cardiolipin (CL) is an important component of the inner mitochondrial membrane where it constitutes about 20% of the total lipid composition. It is essential for the optimal function of numerous enzymes that are involved in mitochondrial energy metabolism (Wikipedia). Cardiolipin biosynthesis occurs mainly in the mitochondria, but there also exists an alternative synthesis route for CDP-diacylglycerol that takes place in the endoplasmic reticulum. This second route may supplement this pathway. All membrane-localized enzymes are coloured dark green in the image. First, dihydroxyacetone phosphate (or glycerone phosphate) from glycolysis is used by the cytosolic enzyme glycerol-3-phosphate dehydrogenase [NAD(+)] to synthesize sn-glycerol 3-phosphate. Second, the mitochondrial outer membrane enzyme glycerol-3-phosphate acyltransferase esterifies an acyl-group to the sn-1 position of sn-glycerol 3-phosphate to form 1-acyl-sn-glycerol 3-phosphate (lysophosphatidic acid or LPA). Third, the enzyme 1-acyl-sn-glycerol-3-phosphate acyltransferase converts LPA into phosphatidic acid (PA or 1,2-diacyl-sn-glycerol 3-phosphate) by esterifying an acyl-group to the sn-2 position of the glycerol backbone. PA is then transferred to the inner mitochondrial membrane to continue cardiolipin synthesis. Fourth, magnesium-dependent phosphatidate cytidylyltransferase catalyzes the conversion of PA into CDP-diacylglycerol. Fifth, CDP-diacylglycerol--glycerol-3-phosphate 3-phosphatidyltransferase synthesizes phosphatidylglycerophosphate (PGP). Sixth, phosphatidylglycerophosphatase and protein-tyrosine phosphatase dephosphorylates PGP to form phosphatidylglycerol (PG). Last, cardiolipin synthase catalyzes the synthesis of cardiolipin by transferring a phosphatidyl group from a second CDP-diacylglycerol to PG. It requires a divalent metal cation cofactor.

References
PMID 15057822, PMID 22673903, PMID 15489334, PMID 15632090